Glyoxylate and dicarboxylate metabolism in Clostridium difficile R20291
Subsystem of AGORA 1.03 Clostridium difficile R20291, a genome-scale metabolic model of Clostridium difficile R20291. It holds 14 reactions and 8 genes.

1. Formate Dehydrogenase (FDH), EC 1.2.1.2
   Formate + NAD+ -> CO2 + NADH  (cytosol)
   Genes: 645463.20.peg.764 or 645463.20.peg.3419

2. Glycolaldehyde Dehydrogenase (GCALDD), EC 1.2.1.21
   glycolaldehyde + H2O + NAD+ -> glycolate + 2 H+ + NADH  (cytosol)

3. Glycolate dehydrogenase (NAD) (GLYCLTDxr)
   glycolate + NAD+ <-> glyoxylate + H+ + NADH  (cytosol)

4. glyoxalate carboligase (GLXCL), EC 4.1.1.47
   2 glyoxylate + H+ -> 2-Hydroxy-3-oxopropanoate + CO2  (cytosol)

5. tartronate semialdehyde reductase (TRSARr), EC 1.1.1, 1.1.1.60
   2-Hydroxy-3-oxopropanoate + H+ + NADH <-> D-glycerate + NAD+  (cytosol)
   Genes: 645463.20.peg.2898

6. tartronate semialdehyde reductase, NADP (TRSARry)
   2-Hydroxy-3-oxopropanoate + H+ + NADPH -> D-glycerate + NADP+  (cytosol)
   Genes: 645463.20.peg.2898

7. Glyoxylate Oxidase (GLXO1)
   glyoxylate + H2O + NAD+ -> 2 H+ + NADH + oxalate(2-)  (cytosol)
   Genes: 645463.20.peg.2287

8. Glycolate oxidase (GLYCTO1), EC 1.1.3.15
   glycolate + O2 -> glyoxylate + Hydrogen peroxide  (cytosol)
   Genes: 645463.20.peg.1086

9. Glycolate oxidase (GLYCTO2)
   glycolate + Ubiquinone-8 -> glyoxylate + Ubiquinol-8  (cytosol)
   Genes: 645463.20.peg.1086

10. Glycolate oxidase (GLYCTO3)
   glycolate + Menaquinone 8 -> glyoxylate + Menaquinol 8  (cytosol)
   Genes: 645463.20.peg.1086

11. Glycolate oxidase (GLYCTO4)
   2-Demethylmenaquinone 8 + glycolate -> 2-Demethylmenaquinol 8 + glyoxylate  (cytosol)
   Genes: 645463.20.peg.1086

12. Glycoaldehyde:CO2 ligase (GCALDL)
   CO2 + glycolaldehyde -> H+ + 3-hydroxypyruvate  (cytosol)

13. Phosphoglycolate Phosphatase (PGLYCP), EC 3.1.3.18
   2-phosphonatoglycolate(3-) + H2O -> glycolate + phosphate  (cytosol)
   Genes: 645463.20.peg.3702

14. L(+)-tartrate dehydratase (TARTD), EC 4.2.1.32
   L-tartrate -> H2O + Oxaloacetate  (cytosol)
   Genes: 645463.20.peg.928 or 645463.20.peg.927

Genes: 645463.20.peg.764, 645463.20.peg.3419, 645463.20.peg.2287, 645463.20.peg.1086, 645463.20.peg.3702, 645463.20.peg.928, 645463.20.peg.927, 645463.20.peg.2898